Organism: Rattus norvegicus
Category: Metabolite Pathway / Metabolic
Propagated by homology from SMP0016339

Summary
A triglyceride (TG, triacylglycerol, TAG, or triacylglyceride) is an ester derived from glycerol and three fatty acids. Triglycerides are the main constituents of body fat in humans and other animals, as well as vegetable fat. They are also present in the blood to enable the bidirectional transference of adipose fat and blood glucose from the liver, and are a major component of human skin oils. (Wikipedia) De novo biosynthesis of triglycerides is also known as the phosphatidic acid pathway, and it is mainly associated with the liver and adipose tissue. All membrane-localized enzymes are coloured dark green in the image. First, dihydroxyacetone phosphate (or glycerone phosphate) from glycolysis is used by the cytosolic enzyme glycerol-3-phosphate dehydrogenase [NAD(+)] to synthesize sn-glycerol 3-phosphate. Second, the mitochondrial outer membrane enzyme glycerol-3-phosphate acyltransferase esterifies an acyl-group to the sn-1 position of sn-glycerol 3-phosphate to form 1-acyl-sn-glycerol 3-phosphate (lysophosphatidic acid or LPA). The next three steps are localized to the endoplasmic reticulum membrane. The enzyme 1-acyl-sn-glycerol-3-phosphate acyltransferase converts LPA into phosphatidic acid (1,2-diacyl-sn-glycerol 3-phosphate) by esterifying an acyl-group to the sn-2 position of the glycerol backbone. Next, magnesium-dependent phosphatidate phosphatase catalyzes the conversion of phosphatidic acid into diacylglycerol. Last, the enzyme diacylglycerol O-acyltransferase synthesizes triacylglycerol from diacylglycerol and a fatty acyl-CoA.

Proteins
Glycerol-3-phosphate dehydrogenase [NAD(+)], cytoplasmic (Gpd1, Q5I0F4)

Metabolites
Coenzyme A; DG(14:0/22:0/0:0); Dihydroxyacetone phosphate; Docosanoyl-CoA; Glycerol 3-phosphate; Hydrogen Ion; LysoPA(14:0/0:0); NAD; NADH; Oleoyl-CoA; PA(14:0/22:0); Phosphate; Tetradecanoyl-CoA ; TG(14:0/22:0/18:1(9Z)); Water

Reactions among these elements
1. Dihydroxyacetone phosphate + NADH => Glycerol 3-phosphate + NAD; enzyme: Glycerol-3-phosphate dehydrogenase [NAD(+)], cytoplasmic
2. Tetradecanoyl-CoA  + Glycerol 3-phosphate => Coenzyme A + LysoPA(14:0/0:0); enzyme: Glycerol-3-phosphate acyltransferase (Gpat2), glycerol-3-phosphate acyltransferase
3. LysoPA(14:0/0:0) + Docosanoyl-CoA => Coenzyme A + PA(14:0/22:0); enzyme: 1-Acyl-sn-glycerol-3-phosphate acyltransferase
4. PA(14:0/22:0) + Water => DG(14:0/22:0/0:0) + Phosphate; enzyme: Phosphatidate phosphatase
5. DG(14:0/22:0/0:0) + Oleoyl-CoA => TG(14:0/22:0/18:1(9Z)) + Coenzyme A; enzyme: Diacylglycerol O-acyltransferase

References
PMID 15057822, PMID 22673903

Pathway: De Novo Triacylglycerol Biosynthesis TG(14:0/22:0/18:1(9Z)) (SMP0167389)